One subsystem of Model Exported from COBRA Toolbox (emilpaulitz/PCM), a genome-scale metabolic model of Arabidopsis thaliana: 11 reactions and 4 genes.

1. (1R,6R)-6-hydroxy-2-succinylcyclohexa-2,4-diene-1-carboxylate hydrolyase (2-succinylbenzoate-forming), EC 4.2.1.113
   (1R,6R)-6-Hydroxy-2-succinylcyclohexa-2,4-diene-1-carboxylate => H2O, water + 2-Succinylbenzoate  (chloroplast)
   Genes: At1g68890/At1g68900
   Note: Imported from aragem model, gpr from Uniprot

2. R12254
   O2, oxygen + 2 1,4-Dihydroxy-2-naphthoate <=> 2 H2O, water + 2 2-Carboxy-1,4-naphthoquinone  (chloroplast)
   Genes: unknown gene
   Note: Modified to account for stoichiometry; Mechanism unknown

3. 1,4-dihydroxy-2-naphthoyl-CoA hydrolase, EC 3.1.2.28
   H2O, water + 1,4-Dihydroxy-2-naphthoyl-CoA <=> CoA + 4 H+, proton + 1,4-Dihydroxy-2-naphthoate  (chloroplast)
   Genes: unknown gene

4. 2-succinyl-5-enolpyruvyl-6-hydroxy-3-cyclohexene-1-carboxylate synthase, EC 2.2.1.9
   alpha-Ketoglutarate, 2-Oxoglutarate + 2 H+, proton + Isochorismate => CO2, carbon dioxide + 2-Succinyl-5-enolpyruvyl-6-hydroxy-3-cyclohexene-1-carboxylate  (chloroplast)
   Genes: At1g68890/At1g68900
   Note: Imported from aragem model, gpr from Uniprot

5. 2-succinyl-6-hydroxy-2,4-cyclohexadiene-1-carboxylate synthase, EC 4.2.99.20
   2-Succinyl-5-enolpyruvyl-6-hydroxy-3-cyclohexene-1-carboxylate => Pyruvate + H+, proton + (1R,6R)-6-Hydroxy-2-succinylcyclohexa-2,4-diene-1-carboxylate  (chloroplast)
   Genes: At1g68890/At1g68900
   Note: Imported from aragem model, gpr from Uniprot

6. O-succinylbenzoate:CoA ligase (AMP-forming), EC 6.2.1.26
   Adenosine 5-triphosphate + CoA + 3 H+, proton + 2-Succinylbenzoate => Diphosphate, Pyrophosphate + Adenosine 5-monophosphate + 2-Succinylbenzoyl-CoA  (chloroplast)
   Genes: AAE14 [At1g30520]
   Note: Imported from aragem model, gpr from Uniprot

7. 4-(2-carboxyphenyl)-4-oxobutanoyl-CoA dehydratase (cyclizing), EC 4.1.3.36
   2-Succinylbenzoyl-CoA => H2O, water + 1,4-Dihydroxy-2-naphthoyl-CoA  (chloroplast)
   Genes: GRMZM2G060156_T01.CDS or GRMZM2G060156_T02.CDS
   Note: Evidence and GPR from Uniprot or BRENDA

8. dithiothreitol reductase; mechanism unknown; required forphylloquinone biosynthesis
   NADPH + H+, proton + Oxidized dithiothreitol => NADP+ + Dithiothreitol  (chloroplast)

9. phylloquinone:oxidized-dithiothreitol oxidoreductase, EC 1.17.4.4
   Vitamin K1 epoxide + Dithiothreitol => H2O, water + Phylloquinone + Oxidized dithiothreitol  (chloroplast)
   Genes: unknown gene

10. peptidyl-glutamate 4-carboxylase (2-methyl-3-phytyl-1,4-naphthoquinone-epoxidizing), EC 4.1.1.90
   O2, oxygen + CO2, carbon dioxide + Phylloquinol + Gla protein precursor => H2O, water + Vitamin K1 epoxide + Gla protein  (chloroplast)
   Genes: unknown gene

11. recycling of Gla protein precursor; mechanism unknown; required for phylloquinone biosynthesis
   Gla protein => CO2, carbon dioxide + Gla protein precursor  (chloroplast)

Genes: At1g68890/At1g68900, AAE14, GRMZM2G060156_T01.CDS, GRMZM2G060156_T02.CDS

Subsystem: Phylloquinone biosynthesis